A KEGG organism pathway
Organism: Marinomonas sp. RS-M-Aa-14 (Prokaryotes > Bacteria > other Gammaproteobacteria > Marinomonas)
Derived from the reference map by orthology, which does not show that the pathway is active here.
Only part of this genome's gene assignments is listed here.

Reactions:
- 2-Dehydro-3-deoxy-D-arabino-heptonate 7-phosphate => 3-Dehydroquinate. 2-Dehydro-3-deoxy-D-arabino-heptonate 7-phosphate <=> 3-Dehydroquinate + Orthophosphate (R03083, EC 4.2.3.4). Catalysed by 3-dehydroquinate synthase: aroB (ACJ3XJ_14350).
- Phenylpyruvate <=> L-Phenylalanine. L-Phenylalanine + 2-Oxoglutarate <=> Phenylpyruvate + L-Glutamate (R00694, EC 2.6.1.9). Catalysed by histidinol-phosphate aminotransferase: hisC (ACJ3XJ_20500).
- 3-(4-Hydroxyphenyl)pyruvate <=> L-Tyrosine. L-Tyrosine + 2-Oxoglutarate <=> 3-(4-Hydroxyphenyl)pyruvate + L-Glutamate (R00734, EC 2.6.1.9). Catalysed by histidinol-phosphate aminotransferase: hisC.

The pathway described above: Phenylalanine, tyrosine and tryptophan biosynthesis - Marinomonas sp. RS-M-Aa-14
KEGG pathway mrsm00400
Class: Metabolism > Amino acid metabolism
